One subsystem of 170187.11 (emmamglass/PATHGENN), a genome-scale metabolic model of Streptococcus pneumoniae TIGR4: 6 reactions and 9 genes.
The model file names no subsystems; reactions are grouped by the subsystem or pathway that their identifiers have in BiGG, VMH, KEGG or MetaCyc, so a group may be only a fragment of its pathway.
Gene identifiers with a prefix, such as spn:SP_1974, appear to be sequence matches in KEGG and can belong to other species.

reaction | equation | compartment | EC | gene rule | PMID
Benzoyl phosphate phosphohydrolase | Benzoyl phosphate + H2O => Benzoate + Phosphate + H+ | cytosol | 3.6.1.7 | spn:SP_1974 | -
Nitrobenzene 1,2-Dioxygenase | Nitrobenzol + O2 + 2 H+ <=> Catechol + Nitrite | cytosol | 1.14.-.- | pbm:CL52_14600 | -
vanillin:NAD oxidoreductase | Vanillin + H2O + NAD <=> Vanillate + NADH + 2 H+ | cytosol | 1.2.1.67 | pstg:E8M01_18255 | -
Acylamide aminohydrolase | Benzamide + H2O => NH3 + Benzoate | cytosol | 3.5.1.4 | fbt:D770_25305 or vei:Veis_0353 or lagg:B0E33_10030 | -
(S)-2-Hydroxy-2-Phenylacetate:Acceptor 2-Oxidoreductase | (S)-Mandelate + FMN <=> Benzoylformate + FMNH2 | cytosol | 1.1.99.31 | bhm:D558_0941 | -
4-Nitrophenylphosphatase | 4-Nitrophenyl phosphate + H2O <=> PNP + Phosphate | cytosol | 3.1.3.1, 3.1.3.2, 3.1.3.41 | hli:HLI_17305 or spn:SP_1407 | -

Genes: spn:SP_1974, pbm:CL52_14600, pstg:E8M01_18255, fbt:D770_25305, vei:Veis_0353, lagg:B0E33_10030, bhm:D558_0941, hli:HLI_17305, spn:SP_1407

Subsystem: Aminobenzoate degradation